Pentose phosphate pathway in Enterococcus faecalis Com 2
Subsystem of AGORA2 Enterococcus faecalis Com 2, a genome-scale metabolic model of Enterococcus faecalis Com 2, version 2.01. It holds 23 reactions and 20 genes.

- ATP + 2-deoxy-D-ribose -> 2-deoxy-D-ribose 5-phosphate(2-) + ADP + H+ in the cytosol. Deoxyribokinase (EC 2.7.1.15), encoded by UE5_RS16630. Rhea 30874; KEGG R02750; MetaNetX MNXR97781.
- 2-deoxy-D-ribose 5-phosphate(2-) <-> Acetaldehyde + Glyceraldehyde 3-phosphate in the cytosol. 2-Deoxy-D-ribose-5-phosphate acetaldehyde-lyase (EC 4.1.2.4), encoded by UE5_RS04585. MetaNetX MNXR50871.
- alpha-D-Ribose 5-phosphate + D-xylulose 5-phosphate(2-) <-> Glyceraldehyde 3-phosphate + Sedoheptulose 7-phosphate in the cytosol. Transketolase (EC 2.2.1.1), encoded by 1158633.3.1533_42.peg. MetaNetX MNXR104868.
- D-Erythrose 4-phosphate + D-xylulose 5-phosphate(2-) <-> D-Fructose 6-phosphate + Glyceraldehyde 3-phosphate in the cytosol. Transketolase (EC 2.2.1.1), encoded by 1158633.3.1533_42.peg. KEGG R01830; MetaNetX MNXR104869.
- ATP + Sedoheptulose 7-phosphate -> ADP + H+ + Sedoheptulose 1,7-bisphosphate in the cytosol. ATPSedoheptulose 7-phosphate 1-phosphotransferase (EC 2.7.1.11), encoded by UE5_RS08770. MetaNetX MNXR4174.
- Sedoheptulose 1,7-bisphosphate <-> Dihydroxyacetone phosphate + D-Erythrose 4-phosphate in the cytosol. Sedoheptulose 1,7-bisphosphate D-glyceraldehyde-3-phosphate-lyase (EC 4.1.2.13), encoded by UE5_RS09700. MetaNetX MNXR2186.
- 2-Deoxy-D-ribose 1-phosphate <-> 2-deoxy-D-ribose 5-phosphate(2-) in the cytosol. 2-Deoxy-D-Ribose 1-Phosphate 1, 5-Phosphomutase Ec:5.4.2.7, encoded by UE5_RS04625. MetaNetX MNXR4396.
- beta-D-glucose 6-phosphate + NADP+ <-> 6-phospho-D-glucono-1,5-lactone + H+ + NADPH in the cytosol. beta-D-Glucose-6-phosphateNADP+ 1-oxoreductase (EC 1.1.1.49), encoded by 1158633.3.994_46.peg. MetaNetX MNXR2456.
- 6-phospho-D-glucono-1,5-lactone + H2O -> 6-Phospho-D-gluconate + H+ in the cytosol. 6-Phosphogluconolactonase (EC 3.1.1.31), encoded by 1158633.3.1853_32.peg. Rhea 12559; KEGG R02035; MetaNetX MNXR102539.
- 6-Phospho-D-gluconate -> 2-Dehydro-3-deoxy-D-gluconate 6-phosphate + H2O in the cytosol. 6-phosphogluconate dehydratase (EC 4.2.1.12), no gene assigned. MetaNetX MNXR1874.
- 2-Dehydro-3-deoxy-D-gluconate 6-phosphate -> Glyceraldehyde 3-phosphate + Pyruvate in the cytosol. 2-dehydro-3-deoxy-phosphogluconate aldolase (EC 4.1.2.14), no gene assigned.
- 6-Phospho-D-gluconate + NADP+ -> CO2 + NADPH + D-ribulose 5-phosphate(2-) in the cytosol. Phosphogluconate Dehydrogenase (EC 1.1.1.351, 1.1.1.44), encoded by 1158633.3.1038_18.peg or 1158633.3.2746_18.peg. Rhea 10119; KEGG R01528; MetaNetX MNXR100389.
- D-ribulose 5-phosphate(2-) <-> D-xylulose 5-phosphate(2-) in the cytosol. Ribulose 5-Phosphate 3-Epimerase (EC 5.1.3.1), encoded by UE5_RS17380 or UE5_RS12795. KEGG R01529; MetaNetX MNXR104083.
- alpha-D-Ribose 5-phosphate <-> D-ribulose 5-phosphate(2-) in the cytosol. Ribose-5-Phosphate Isomerase (EC 5.3.1.6), encoded by 1158633.3.1819_40.peg or 1158633.3.246_39.peg. MetaNetX MNXR104084.
- D-Glucose 6-phosphate + NADP+ -> 6-phospho-D-glucono-1,5-lactone + H+ + NADPH in the cytosol. glucose 6-phosphate dehydrogenase, encoded by 1158633.3.994_46.peg.
- D-glucose [extracellular space] + H2O [extracellular space] + Ubiquinone-8 [cytosol] -> D-gluconate [extracellular space] + H+ [extracellular space] + Ubiquinol-8 [cytosol]. Glucose dehydrogenase (ubiquinone-8 as acceptor), no gene assigned. MetaNetX MNXR94190.
- ATP + D-gluconate -> 6-Phospho-D-gluconate + ADP + H+ in the cytosol. gluconokinase (EC 2.7.1.12), encoded by UE5_RS17875. Rhea 19436; KEGG R01737; MetaNetX MNXR100390.
- beta D-glucose + NAD+ <-> Gluconolactone + H+ + NADH in the cytosol. beta-D-Glucose:NAD+ 1-oxoreductase (EC 1.1.1.47), encoded by 1158633.3.111_16.peg or 1158633.3.2077_16.peg. MetaNetX MNXR14840.
- beta D-glucose + NADP+ <-> Gluconolactone + H+ + NADPH in the cytosol. beta-D-Glucose:NADP+ 1-oxoreductase (EC 1.1.1.47), encoded by 1158633.3.111_16.peg or 1158633.3.2077_16.peg. MetaNetX MNXR6068.
- alpha-D-Ribose 1-phosphate <-> alpha-D-Ribose 5-phosphate in the cytosol. Phosphopentomutase (EC 5.4.2.-, 5.4.2.2, 5.4.2.7), encoded by UE5_RS04625. MetaNetX MNXR103115.
- ATP + alpha-D-Ribose 5-phosphate <-> AMP + H+ + 5-Phospho-alpha-D-ribose 1-diphosphate in the cytosol. Phosphoribosylpyrophosphate Synthetase (EC 2.7.6.1), encoded by UE5_RS13405 or UE5_RS17580. MetaNetX MNXR103215.
- ATP + D-ribose -> ADP + H+ + alpha-D-Ribose 5-phosphate in the cytosol. Ribokinase (EC 2.7.1.15), encoded by UE5_RS16630. MetaNetX MNXR103431.
- ATP + D-xylulose -> ADP + H+ + D-xylulose 5-phosphate(2-) in the cytosol. Xylulokinase (EC 2.7.1.17), encoded by UE5_RS06245. KEGG R01639; MetaNetX MNXR105255.